A KEGG organism pathway
Organism: Paenarthrobacter aurescens (Prokaryotes > Bacteria > Actinomycetota > Paenarthrobacter)
The steps and any description are KEGG's general ones. This genome's genes are matched to them by orthology.

Reaction sequence 1:
(1) beta-D-Glucose 6-phosphate => D-Glucono-1,5-lactone 6-phosphate. beta-D-Glucose 6-phosphate + NADP+ <=> D-Glucono-1,5-lactone 6-phosphate + NADPH + H+ (R02736, EC 1.1.1.363, 1.1.1.49). Catalysed by glucose-6-phosphate 1-dehydrogenase: zwf (AAur_2094), zwf (AAur_2459). Alternatively: beta-D-Glucose 6-phosphate + NAD+ <=> D-Glucono-1,5-lactone 6-phosphate + NADH + H+ (R10907, EC 1.1.1.363). Catalysed by glucose-6-phosphate 1-dehydrogenase: zwf.
(2) D-Glucono-1,5-lactone 6-phosphate => 6-Phospho-D-gluconate. D-Glucono-1,5-lactone 6-phosphate + H2O <=> 6-Phospho-D-gluconate (R02035, EC 3.1.1.31). Catalysed by 6-phosphogluconolactonase: pgl (AAur_2092).
(3) 6-Phospho-D-gluconate => D-Ribulose 5-phosphate. 6-Phospho-D-gluconate + NADP+ <=> D-Ribulose 5-phosphate + CO2 + NADPH + H+ (R01528, EC 1.1.1.44). Catalysed by 6-phosphogluconate dehydrogenase: AAur_0003, gnd (AAur_2419). Alternatively: 6-Phospho-D-gluconate + NAD+ <=> D-Ribulose 5-phosphate + CO2 + NADH + H+ (R10221, EC 1.1.1.343). Catalysed by 6-phosphogluconate dehydrogenase: AAur_0003, gnd.
(4) D-Ribulose 5-phosphate <=> D-Xylulose 5-phosphate (R01529, EC 5.1.3.1). Catalysed by ribulose-phosphate 3-epimerase: rpe (AAur_1824).
(5) From the product of step 3: D-Ribulose 5-phosphate <=> D-Ribose 5-phosphate. D-Ribose 5-phosphate <=> D-Ribulose 5-phosphate (R01056, EC 5.3.1.6). Catalysed by ribose 5-phosphate isomerase B: rpiB (AAur_1103), rpiB (AAur_2387), rpiB (AAur_4136).
(6) D-Ribose 5-phosphate + D-Xylulose 5-phosphate <=> Sedoheptulose 7-phosphate + D-Glyceraldehyde 3-phosphate. Sedoheptulose 7-phosphate + D-Glyceraldehyde 3-phosphate <=> D-Ribose 5-phosphate + D-Xylulose 5-phosphate (R01641, EC 2.2.1.1). Catalysed by transketolase: AAur_0860, AAur_0861, tkt (AAur_2097), AAur_3583, AAur_3584, AAur_4130, AAur_4131.
(7) Sedoheptulose 7-phosphate + D-Glyceraldehyde 3-phosphate <=> D-Erythrose 4-phosphate + D-Fructose 6-phosphate (R08575, EC 2.2.1.2). Catalysed by transaldolase: tal (AAur_2096).
(8) D-Erythrose 4-phosphate + D-Xylulose 5-phosphate <=> D-Fructose 6-phosphate + D-Glyceraldehyde 3-phosphate. D-Fructose 6-phosphate + D-Glyceraldehyde 3-phosphate <=> D-Erythrose 4-phosphate + D-Xylulose 5-phosphate (R01067, EC 2.2.1.1). Catalysed by transketolase: AAur_0860, AAur_0861, tkt, AAur_3583, AAur_3584, AAur_4130, AAur_4131.
(9) D-Fructose 6-phosphate <=> alpha-D-Glucose 6-phosphate. alpha-D-Glucose 6-phosphate <=> D-Fructose 6-phosphate (R13199, EC 5.3.1.9). Catalysed by glucose-6-phosphate isomerase: pgi (AAur_2095).
(10) alpha-D-Glucose 6-phosphate <=> beta-D-Glucose 6-phosphate (R02739, EC 5.3.1.9). Catalysed by glucose-6-phosphate isomerase: pgi.

Reaction sequence 2:
(1) alpha-D-Glucose => alpha-D-Glucose 6-phosphate. ATP + alpha-D-Glucose <=> ADP + alpha-D-Glucose 6-phosphate (R01786, EC 2.7.1.2). Catalysed by glucokinase: AAur_0824, glk (AAur_1467), glk (AAur_1688). Alternatively: Polyphosphate + alpha-D-Glucose <=> Polyphosphate + alpha-D-Glucose 6-phosphate (R02189, EC 2.7.1.63). Catalysed by polyphosphate glucokinase: ppgK (AAur_1727).
(2) alpha-D-Glucose 6-phosphate <=> D-Fructose 6-phosphate. Reaction R13199 (pgi), as in step 9 of reaction sequence 1.
(3) D-Fructose 6-phosphate => D-Fructose 1,6-bisphosphate. ATP + D-Fructose 6-phosphate <=> ADP + D-Fructose 1,6-bisphosphate (R00756, EC 2.7.1.11). Catalysed by ATP-dependent phosphofructokinase / diphosphate-dependent phosphofructokinase: pfkA (AAur_2976).
(4) D-Fructose 1,6-bisphosphate <=> Glycerone phosphate + D-Glyceraldehyde 3-phosphate (R01068, EC 4.1.2.13). Catalysed by fructose-bisphosphate aldolase, class II: AAur_0352, fbaA (AAur_0555), AAur_1469.
(5) Glycerone phosphate <=> D-Glyceraldehyde 3-phosphate. D-Glyceraldehyde 3-phosphate <=> Glycerone phosphate (R01015, EC 5.3.1.1). Catalysed by triosephosphate isomerase (TIM): tpiA (AAur_2090).
(6) D-Glyceraldehyde 3-phosphate <=> 3-Phospho-D-glyceroyl phosphate. D-Glyceraldehyde 3-phosphate + Orthophosphate + NAD+ <=> 3-Phospho-D-glyceroyl phosphate + NADH + H+ (R01061, EC 1.2.1.12). Catalysed by glyceraldehyde 3-phosphate dehydrogenase (phosphorylating): gap (AAur_2088), gap (AAur_2411).
(7) 3-Phospho-D-glyceroyl phosphate <=> 3-Phospho-D-glycerate. ATP + 3-Phospho-D-glycerate <=> ADP + 3-Phospho-D-glyceroyl phosphate (R01512, EC 2.7.2.3). Catalysed by phosphoglycerate kinase: pgk (AAur_2089).
(8) 3-Phospho-D-glycerate <=> 2-Phospho-D-glycerate. 2-Phospho-D-glycerate <=> 3-Phospho-D-glycerate (R01518, EC 5.4.2.11). Catalysed by 2,3-bisphosphoglycerate-dependent phosphoglycerate mutase: gpm (AAur_0892).
(9) 2-Phospho-D-glycerate <=> Phosphoenolpyruvate. 2-Phospho-D-glycerate <=> Phosphoenolpyruvate + H2O (R00658, EC 4.2.1.11). Catalysed by enolase 1/2/3: eno (AAur_1263).
(10) Phosphoenolpyruvate => Pyruvate. ATP + Pyruvate <=> ADP + Phosphoenolpyruvate (R00200, EC 2.7.1.40). Catalysed by pyruvate kinase: pyk (AAur_1844).

Reaction sequence 3:
(1) Acetyl-CoA + Oxaloacetate <=> Citrate. Citrate + CoA <=> Acetyl-CoA + H2O + Oxaloacetate (R00351, EC 2.3.3.1, 2.3.3.5). Catalysed by citrate synthase: gltA (AAur_2795); 2-methylcitrate synthase: gltA (AAur_1660), gltA (AAur_pTC20150).
(2) Citrate => Isocitrate. Citrate <=> cis-Aconitate + H2O (R01325, EC 4.2.1.3). Catalysed by aconitate hydratase: acnA (AAur_1789). Then: Isocitrate <=> cis-Aconitate + H2O (R01900, EC 4.2.1.3). Catalysed by aconitate hydratase: acnA. Alternatively: Citrate <=> Isocitrate (R01324, EC 4.2.1.3). Catalysed by aconitate hydratase: acnA.
(3) Isocitrate => 2-Oxoglutarate. Isocitrate + NADP+ <=> Oxalosuccinate + NADPH + H+ (R01899, EC 1.1.1.42). Catalysed by isocitrate dehydrogenase: AAur_1201. Then: Oxalosuccinate <=> 2-Oxoglutarate + CO2 (R00268, EC 1.1.1.42). Catalysed by isocitrate dehydrogenase: AAur_1201. Alternatively: Isocitrate + NADP+ <=> 2-Oxoglutarate + CO2 + NADPH + H+ (R00267, EC 1.1.1.42). Catalysed by isocitrate dehydrogenase: AAur_1201.
(4) 2-Oxoglutarate + Enzyme N6-(lipoyl)lysine => [Dihydrolipoyllysine-residue succinyltransferase] S-succinyldihydrolipoyllysine. 2-Oxoglutarate + Thiamin diphosphate <=> 3-Carboxy-1-hydroxypropyl-ThPP + CO2 (R00621, EC 1.2.4.2). Catalysed by multifunctional 2-oxoglutarate metabolism enzyme: sucA (AAur_2635). Then: 3-Carboxy-1-hydroxypropyl-ThPP + Enzyme N6-(lipoyl)lysine <=> [Dihydrolipoyllysine-residue succinyltransferase] S-succinyldihydrolipoyllysine + Thiamin diphosphate (R03316, EC 1.2.4.2). Catalysed by multifunctional 2-oxoglutarate metabolism enzyme: sucA. Alternatively: 2-Oxoglutarate + Enzyme N6-(lipoyl)lysine <=> [Dihydrolipoyllysine-residue succinyltransferase] S-succinyldihydrolipoyllysine + CO2 (R01700, EC 1.2.4.2). Catalysed by multifunctional 2-oxoglutarate metabolism enzyme: sucA.
(5) [Dihydrolipoyllysine-residue succinyltransferase] S-succinyldihydrolipoyllysine => Succinyl-CoA + Enzyme N6-(dihydrolipoyl)lysine. Succinyl-CoA + Enzyme N6-(dihydrolipoyl)lysine <=> CoA + [Dihydrolipoyllysine-residue succinyltransferase] S-succinyldihydrolipoyllysine (R02570, EC 2.3.1.61). Catalysed by multifunctional 2-oxoglutarate metabolism enzyme: sucA.
(6) Enzyme N6-(dihydrolipoyl)lysine => Enzyme N6-(lipoyl)lysine. Enzyme N6-(dihydrolipoyl)lysine + NAD+ <=> Enzyme N6-(lipoyl)lysine + NADH + H+ (R07618, EC 1.8.1.4). Catalysed by dihydrolipoyl dehydrogenase: lpdA (AAur_1756).
(7) Succinyl-CoA <=> Succinate. ATP + Succinate + CoA <=> ADP + Orthophosphate + Succinyl-CoA (R00405, EC 6.2.1.5). Catalysed by succinyl-CoA synthetase alpha subunit: sucD (AAur_1045); succinyl-CoA synthetase beta subunit: sucC (AAur_1044).
(8) Succinate <=> Fumarate. Quinone + Succinate <=> Hydroquinone + Fumarate (R02164, EC 1.3.5.1). Catalysed by succinate dehydrogenase flavoprotein subunit: AAur_0568, sdhA (AAur_1245); succinate dehydrogenase iron-sulfur subunit: sdhB (AAur_1244); succinate dehydrogenase cytochrome b subunit: sdhC (AAur_1247); succinate dehydrogenase membrane anchor subunit: AAur_1246.
(9) Fumarate <=> (S)-Malate. (S)-Malate <=> Fumarate + H2O (R01082, EC 4.2.1.2). Catalysed by fumarate hydratase, class II: fumC (AAur_1299).
(10) (S)-Malate => Oxaloacetate. (S)-Malate + NAD+ <=> Oxaloacetate + NADH + H+ (R00342, EC 1.1.1.37). Catalysed by malate dehydrogenase: mdh (AAur_0570). Alternatively: (S)-Malate + Quinone <=> Oxaloacetate + Hydroquinone (R00361, EC 1.1.5.4). Catalysed by malate dehydrogenase (quinone): mqo (AAur_2520).

Reaction sequence 4 (genes listed for only part of it):
(1) Oxaloacetate + Propanoyl-CoA <=> 2-Methylcitrate. 2-Methylcitrate + CoA <=> Propanoyl-CoA + Oxaloacetate + H2O (R00931, EC 2.3.3.5). Catalysed by 2-methylcitrate synthase: gltA.
(2) 2-Methylcitrate => 2-Methyl-trans-aconitate. Reaction R11263. No gene is listed for this step.
(3) 2-Methyl-trans-aconitate => (Z)-But-2-ene-1,2,3-tricarboxylate. Reaction R11264. No gene is listed for this step.
* Alternative to steps 2-3: 2-Methylcitrate => (Z)-But-2-ene-1,2,3-tricarboxylate. 2-Methylcitrate <=> (Z)-But-2-ene-1,2,3-tricarboxylate + H2O (R04424, EC 4.2.1.79). Catalysed by 2-methylcitrate dehydratase: AAur_1662, AAur_pTC20152.
(4) (Z)-But-2-ene-1,2,3-tricarboxylate <=> (2S,3R)-3-Hydroxybutane-1,2,3-tricarboxylate. (2S,3R)-3-Hydroxybutane-1,2,3-tricarboxylate <=> (Z)-But-2-ene-1,2,3-tricarboxylate + H2O (R04425, EC 4.2.1.99). Catalysed by aconitate hydratase A / 2-methylisocitrate dehydratase: acnA.
(5) (2S,3R)-3-Hydroxybutane-1,2,3-tricarboxylate <=> Succinate. (2S,3R)-3-Hydroxybutane-1,2,3-tricarboxylate <=> Pyruvate + Succinate (R00409, EC 4.1.3.30). Catalysed by isocitrate/methylisocitrate lyase: aceA (AAur_0722); methylisocitrate lyase: prpB (AAur_1661), prpB (AAur_pTC20151).
(6) Succinate <=> Fumarate. Reaction R02164 (AAur_0568, sdhA, sdhB, sdhC, AAur_1246), as in step 8 of reaction sequence 3.
(7) Fumarate <=> (S)-Malate. Reaction R01082 (fumC), as in step 9 of reaction sequence 3.
(8) (S)-Malate => Oxaloacetate. Reaction R00342 (mdh), as in step 10 of reaction sequence 3. Alternatively: Reaction R00361 (mqo), as in step 10 of reaction sequence 3.

Reaction sequence 5:
(1) D-Ribulose 5-phosphate + Formaldehyde <=> D-arabino-Hex-3-ulose 6-phosphate (R05338, EC 4.1.2.43). Catalysed by 3-hexulose-6-phosphate synthase: hps (AAur_0494).
(2) D-arabino-Hex-3-ulose 6-phosphate <=> D-Fructose 6-phosphate (R05339, EC 5.3.1.27). Catalysed by 6-phospho-3-hexuloisomerase: AAur_0493.
(3) D-Fructose 6-phosphate => D-Fructose 1,6-bisphosphate. Reaction R00756 (pfkA), as in step 3 of reaction sequence 2.
(4) D-Fructose 1,6-bisphosphate <=> D-Glyceraldehyde 3-phosphate. Reaction R01068 (AAur_0352, fbaA, AAur_1469), as in step 4 of reaction sequence 2.

Reaction sequence 6:
(1) Acetyl-CoA + Oxaloacetate <=> Citrate. Reaction R00351 (gltA), as in step 1 of reaction sequence 3.
(2) Citrate => cis-Aconitate. Reaction R01325 (acnA), as in step 2 of reaction sequence 3.
(3) cis-Aconitate => Isocitrate. Reaction R01900 (acnA), as in step 2 of reaction sequence 3.
(4) Isocitrate => Glyoxylate. Isocitrate <=> Succinate + Glyoxylate (R00479, EC 4.1.3.1). Catalysed by isocitrate/methylisocitrate lyase: aceA.
(5) Acetyl-CoA + Glyoxylate <=> (S)-Malate. (S)-Malate + CoA <=> Acetyl-CoA + H2O + Glyoxylate (R00472, EC 2.3.3.9). Catalysed by malate synthase: aceB (AAur_0721), aceB (AAur_3407).
(6) (S)-Malate <=> Oxaloacetate. Reaction R00342 (mdh), as in step 10 of reaction sequence 3.

Reaction sequence 7:
(1) Glycine + Lipoylprotein <=> [Protein]-S8-aminomethyldihydrolipoyllysine + CO2 (R03425, EC 1.4.4.2). Catalysed by glycine cleavage system P protein (glycine dehydrogenase): gcvP (AAur_0987), gcvP (AAur_4007).
(2) [Protein]-S8-aminomethyldihydrolipoyllysine + Tetrahydrofolate <=> Dihydrolipoylprotein + 5,10-Methylenetetrahydrofolate + Ammonia (R04125, EC 2.1.2.10). Catalysed by glycine cleavage system T protein (aminomethyltransferase): gcvT (AAur_0988), gcvT (AAur_4006).
(3) Dihydrolipoylprotein => Lipoylprotein. Dihydrolipoylprotein + NAD+ <=> Lipoylprotein + NADH + H+ (R03815, EC 1.8.1.4). Catalysed by dihydrolipoyl dehydrogenase: lpdA.
(4) From the substrate of step 2: Glycine + Tetrahydrofolate => Ammonia + 5,10-Methylenetetrahydrofolate. Glycine + Tetrahydrofolate + NAD+ <=> 5,10-Methylenetetrahydrofolate + Ammonia + CO2 + NADH + H+ (R01221, EC 1.4.1.27). Catalysed by glycine cleavage system P protein (glycine dehydrogenase): gcvP; dihydrolipoyl dehydrogenase: lpdA; glycine cleavage system T protein (aminomethyltransferase): gcvT; glycine cleavage system H protein: gcvH (AAur_0989), gcvH (AAur_1680), gcvH (AAur_4005).

Reaction sequence 8:
(1) 3-Phospho-D-glycerate => 3-Phosphonooxypyruvate. 3-Phospho-D-glycerate + NAD+ <=> 3-Phosphonooxypyruvate + NADH + H+ (R01513, EC 1.1.1.95). Catalysed by D-3-phosphoglycerate dehydrogenase / 2-oxoglutarate reductase: serA (AAur_2506), AAur_pTC20110.
(2) 3-Phosphonooxypyruvate => O-Phospho-L-serine. O-Phospho-L-serine + 2-Oxoglutarate <=> 3-Phosphonooxypyruvate + L-Glutamate (R04173, EC 2.6.1.52). Catalysed by phosphoserine aminotransferase: AAur_1016.
(3) O-Phospho-L-serine => L-Serine. O-Phospho-L-serine + H2O <=> L-Serine + Orthophosphate (R00582, EC 3.1.3.3). Catalysed by phosphoserine phosphatase: serB (AAur_2124).

Reaction sequence 9:
(1) L-Serine => O-Acetyl-L-serine. L-Serine + Acetyl-CoA <=> O-Acetyl-L-serine + CoA (R00586, EC 2.3.1.30). Catalysed by serine O-acetyltransferase: cysE (AAur_2418).
(2) O-Acetyl-L-serine + Hydrogen sulfide => L-Cysteine. O-Acetyl-L-serine + Hydrogen sulfide <=> L-Cysteine + Acetate (R00897, EC 2.5.1.47). Catalysed by cysteine synthase: cysK (AAur_2416), AAur_2628, AAur_pTC20181.

Reaction sequence 10 (genes listed for only part of it):
(1) CO2 + D-Ribulose 1,5-bisphosphate => 3-Phospho-D-glycerate. Reaction R00024. No gene is listed for this step.
(2) 3-Phospho-D-glycerate <=> 3-Phospho-D-glyceroyl phosphate. Reaction R01512 (pgk), as in step 7 of reaction sequence 2.
(3) 3-Phospho-D-glyceroyl phosphate <=> D-Glyceraldehyde 3-phosphate. Reaction R01061 (gap), as in step 6 of reaction sequence 2.
(4) D-Glyceraldehyde 3-phosphate <=> Glycerone phosphate. Reaction R01015 (tpiA), as in step 5 of reaction sequence 2.
(5) D-Glyceraldehyde 3-phosphate + Glycerone phosphate <=> D-Fructose 1,6-bisphosphate. Reaction R01068 (AAur_0352, fbaA, AAur_1469), as in step 4 of reaction sequence 2.
(6) D-Fructose 1,6-bisphosphate => D-Fructose 6-phosphate. D-Fructose 1,6-bisphosphate + H2O <=> D-Fructose 6-phosphate + Orthophosphate (R00762, EC 3.1.3.11). Catalysed by fructose-1,6-bisphosphatase II: glpX (AAur_1302).
(7) D-Fructose 6-phosphate + D-Glyceraldehyde 3-phosphate <=> D-Erythrose 4-phosphate + D-Xylulose 5-phosphate. Reaction R01067 (AAur_0860, AAur_0861, tkt, AAur_3583, AAur_3584, AAur_4130, AAur_4131), as in step 8 of reaction sequence 1.
(8) D-Erythrose 4-phosphate + Glycerone phosphate => Sedoheptulose 1,7-bisphosphate. Sedoheptulose 1,7-bisphosphate <=> Glycerone phosphate + D-Erythrose 4-phosphate (R01829, EC 4.1.2.13). Catalysed by fructose-bisphosphate aldolase, class II: AAur_0352, fbaA, AAur_1469.
(9) From the product of step 7: D-Erythrose 4-phosphate + D-Fructose 6-phosphate <=> Sedoheptulose 7-phosphate + D-Glyceraldehyde 3-phosphate. Reaction R08575 (tal), as in step 7 of reaction sequence 1.
(10) From the product of step 8: Sedoheptulose 1,7-bisphosphate => Sedoheptulose 7-phosphate. Reaction R01845. No gene is listed for this step.
(11) Sedoheptulose 7-phosphate + D-Glyceraldehyde 3-phosphate <=> D-Ribose 5-phosphate + D-Xylulose 5-phosphate. Reaction R01641 (AAur_0860, AAur_0861, tkt, AAur_3583, AAur_3584, AAur_4130, AAur_4131), as in step 6 of reaction sequence 1.
(12) D-Ribose 5-phosphate <=> D-Ribulose 5-phosphate. Reaction R01056 (rpiB), as in step 5 of reaction sequence 1.
(13) From the product of step 11: D-Xylulose 5-phosphate <=> D-Ribulose 5-phosphate. Reaction R01529 (rpe), as in step 4 of reaction sequence 1.
(14) D-Ribulose 5-phosphate => D-Ribulose 1,5-bisphosphate. Reaction R01523. No gene is listed for this step.

Reaction sequence 11 (genes listed for only part of it):
(1) Acetyl-CoA <=> Pyruvate. Reaction R01196 or R10866. No gene is listed for this step.
(2) Pyruvate => Phosphoenolpyruvate. ATP + Pyruvate + H2O <=> AMP + Phosphoenolpyruvate + Orthophosphate (R00199, EC 2.7.9.2). Catalysed by pyruvate, water dikinase: ppsA (AAur_1894).
(3) Phosphoenolpyruvate => Oxaloacetate. Orthophosphate + Oxaloacetate <=> H2O + Phosphoenolpyruvate + CO2 (R00345, EC 4.1.1.31). Catalysed by phosphoenolpyruvate carboxylase: ppc (AAur_0764).
* Alternative to steps 2-3: Pyruvate => Oxaloacetate. ATP + Pyruvate + HCO3- <=> ADP + Orthophosphate + Oxaloacetate (R00344, EC 6.4.1.1). Catalysed by pyruvate carboxylase: pyc (AAur_1686), pyc (AAur_pTC10073).
(4) Oxaloacetate <=> (S)-Malate. Reaction R00342 (mdh), as in step 10 of reaction sequence 3.
(5) (S)-Malate <=> Fumarate. Reaction R01082 (fumC), as in step 9 of reaction sequence 3.
(6) Fumarate <=> Succinate. Reaction R02164 (AAur_0568, sdhA, sdhB, sdhC, AAur_1246), as in step 8 of reaction sequence 3.
(7) Succinate <=> Succinyl-CoA. Reaction R00405 (sucD, sucC), as in step 7 of reaction sequence 3.
(8) Succinyl-CoA <=> 2-Oxoglutarate. Reaction R01197. No gene is listed for this step.
(9) 2-Oxoglutarate <=> Isocitrate. Reaction R00267 (AAur_1201), as in step 3 of reaction sequence 3.
(10) Isocitrate => cis-Aconitate. Reaction R01900 (acnA), as in step 2 of reaction sequence 3.
(11) cis-Aconitate => Citrate. Reaction R01325 (acnA), as in step 2 of reaction sequence 3.
(12) Citrate => (3S)-Citryl-CoA. Reaction R01322. No gene is listed for this step.
(13) (3S)-Citryl-CoA => Oxaloacetate + Acetyl-CoA. Reaction R00354. No gene is listed for this step.

Reaction sequence 12 (genes listed for only part of it):
(1) D-Ribulose 1,5-bisphosphate => 2-Phosphoglycolate + 3-Phospho-D-glycerate. Reaction R03140. No gene is listed for this step.
(2) 2-Phosphoglycolate => Glycolate. Reaction R01334. No gene is listed for this step.
(3) Glycolate + Oxygen => Glyoxylate + Hydrogen peroxide. Reaction R00475. No gene is listed for this step.
(4) Hydrogen peroxide => Oxygen. 2 Hydrogen peroxide <=> Oxygen + 2 H2O (R00009, EC 1.11.1.6). Catalysed by catalase: AAur_1864, AAur_3059.
(5) From the product of step 3: Glyoxylate + L-Glutamate => 2-Oxoglutarate + Glycine. Glycine + 2-Oxoglutarate <=> Glyoxylate + L-Glutamate (R00372, EC 2.6.1.44). Catalysed by alanine-glyoxylate transaminase / serine-glyoxylate transaminase / serine-pyruvate transaminase: AAur_3518.
* Alternative to step 5: Glyoxylate => Glycine. L-Alanine + Glyoxylate <=> Pyruvate + Glycine (R00369, EC 2.6.1.44). Catalysed by alanine-glyoxylate transaminase / serine-glyoxylate transaminase / serine-pyruvate transaminase: AAur_3518.
(6) Glycine => L-Serine. 5,10-Methylenetetrahydrofolate + Glycine + H2O <=> Tetrahydrofolate + L-Serine (R00945, EC 2.1.2.1). Catalysed by glycine hydroxymethyltransferase: glyA (AAur_1227), glyA (AAur_3825), glyA (AAur_4004).
(7) L-Serine + Glyoxylate <=> Hydroxypyruvate + Glycine (R00588, EC 2.6.1.45). Catalysed by alanine-glyoxylate transaminase / serine-glyoxylate transaminase / serine-pyruvate transaminase: AAur_3518.
(8) Hydroxypyruvate => D-Glycerate. Reaction R01388 or R01392. No gene is listed for this step.
(9) D-Glycerate => 3-Phospho-D-glycerate. Reaction R01514. No gene is listed for this step.
(10) From the product of step 7: Glycine => Ammonia. Reaction R01221 (gcvP, lpdA, gcvT, gcvH), as in step 4 of reaction sequence 7.

Reaction sequence 13 (genes listed for only part of it):
(1) D-Gluconic acid => 2-Dehydro-3-deoxy-D-gluconate. Reaction R01538. No gene is listed for this step.
(2) 2-Dehydro-3-deoxy-D-gluconate => 2-Dehydro-3-deoxy-6-phospho-D-gluconate. ATP + 2-Dehydro-3-deoxy-D-gluconate <=> ADP + 2-Dehydro-3-deoxy-6-phospho-D-gluconate (R01541, EC 2.7.1.45). Catalysed by 2-dehydro-3-deoxygluconokinase: kdgK (AAur_4063).
(3) 2-Dehydro-3-deoxy-6-phospho-D-gluconate <=> D-Glyceraldehyde 3-phosphate + Pyruvate (R05605, EC 4.1.2.14). Catalysed by 2-dehydro-3-deoxyphosphogluconate aldolase / (4S)-4-hydroxy-2-oxoglutarate aldolase: AAur_4060.
(4) D-Glyceraldehyde 3-phosphate <=> 3-Phospho-D-glyceroyl phosphate. Reaction R01061 (gap), as in step 6 of reaction sequence 2.
(5) 3-Phospho-D-glyceroyl phosphate <=> 3-Phospho-D-glycerate. Reaction R01512 (pgk), as in step 7 of reaction sequence 2.

Further reactions:
* Acetyl-CoA => Malonyl-CoA. ATP + Acetyl-CoA + HCO3- <=> ADP + Orthophosphate + Malonyl-CoA (R00742, EC 6.4.1.2). Catalysed by acetyl-CoA/propionyl-CoA/long-chain acyl-CoA carboxylase, biotin carboxylase, biotin carboxyl carrier protein: AAur_0054, accA (AAur_1410).
* Propanoyl-CoA => (S)-Methylmalonyl-CoA. ATP + Propanoyl-CoA + HCO3- <=> ADP + Orthophosphate + (S)-Methylmalonyl-CoA (R01859, EC 6.4.1.3). Catalysed by acetyl-CoA/propionyl-CoA/long-chain acyl-CoA carboxylase, biotin carboxylase, biotin carboxyl carrier protein: AAur_0054, accA; propionyl-CoA/long-chain acyl-CoA carboxylase carboxyl transferase subunit: AAur_1418.
* Crotonoyl-CoA <=> (S)-3-Hydroxybutanoyl-CoA. (S)-3-Hydroxybutanoyl-CoA <=> Crotonoyl-CoA + H2O (R03026, EC 4.2.1.150). Catalysed by short-chain-enoyl-CoA hydratase: crt (AAur_3259).
* Acetoacetyl-CoA <=> Acetyl-CoA. 2 Acetyl-CoA <=> CoA + Acetoacetyl-CoA (R00238, EC 2.3.1.9). Catalysed by acetyl-CoA C-acetyltransferase: AAur_0470, AAur_1278, AAur_2112, AAur_2140, AAur_2958.
* (S)-Malate <=> Pyruvate. (S)-Malate + NAD+ <=> Pyruvate + CO2 + NADH + H+ (R00214, EC 1.1.1.38). Catalysed by malate dehydrogenase (oxaloacetate-decarboxylating): AAur_3406, AAur_3836.
* Acetate => Acetyl-CoA. ATP + Acetate + CoA <=> AMP + Diphosphate + Acetyl-CoA (R00235, EC 6.2.1.1). Catalysed by acetyl-CoA synthetase: AAur_0509, acsA (AAur_1375), acsA (AAur_3353), acsA (AAur_pTC20189).
* Formate + Tetrahydrofolate => 10-Formyltetrahydrofolate. Tetrahydrofolate + Formate + ATP <=> ADP + Orthophosphate + 10-Formyltetrahydrofolate (R00943, EC 6.3.4.3). Catalysed by formate--tetrahydrofolate ligase: fhs (AAur_2892).
* 10-Formyltetrahydrofolate => 5,10-Methenyltetrahydrofolate. 5,10-Methenyltetrahydrofolate + H2O <=> 10-Formyltetrahydrofolate + H+ (R01655, EC 3.5.4.9). Catalysed by methylenetetrahydrofolate dehydrogenase (NADP+) / methenyltetrahydrofolate cyclohydrolase: folD (AAur_0482), AAur_1228; methenyltetrahydrofolate cyclohydrolase: AAur_0483.
* 5,10-Methenyltetrahydrofolate => 5,10-Methylenetetrahydrofolate. 5,10-Methylenetetrahydrofolate + NADP+ <=> 5,10-Methenyltetrahydrofolate + NADPH (R01220, EC 1.5.1.5). Catalysed by methylenetetrahydrofolate dehydrogenase (NADP+) / methenyltetrahydrofolate cyclohydrolase: folD, AAur_1228.
* Propanoyl-CoA => Propenoyl-CoA. Propanoyl-CoA + Oxygen <=> Propenoyl-CoA + Hydrogen peroxide (R12356, EC 1.3.3.6). Catalysed by acyl-CoA oxidase: AAur_2138.
* 3-Oxopropanoate => Acetyl-CoA. 3-Oxopropanoate + CoA + NAD+ <=> Acetyl-CoA + CO2 + NADH + H+ (R00705, EC 1.2.1.18, 1.2.1.27). Catalysed by malonate-semialdehyde dehydrogenase (acetylating) / methylmalonate-semialdehyde dehydrogenase: mmsA (AAur_0499), mmsA (AAur_1941), mmsA (AAur_1980).
* 3-Oxopropanoate => Acetyl-CoA. 3-Oxopropanoate + CoA + NADP+ <=> Acetyl-CoA + CO2 + NADPH + H+ (R00706, EC 1.2.1.18). Catalysed by malonate-semialdehyde dehydrogenase (acetylating) / methylmalonate-semialdehyde dehydrogenase: mmsA.
* D-Ribose 5-phosphate <=> 5-Phospho-alpha-D-ribose 1-diphosphate. ATP + D-Ribose 5-phosphate <=> AMP + 5-Phospho-alpha-D-ribose 1-diphosphate (R01049, EC 2.7.6.1). Catalysed by ribose-phosphate pyrophosphokinase: prs (AAur_1344).
* Pyruvate => Acetyl-CoA. Pyruvate + CoA + NAD+ <=> Acetyl-CoA + CO2 + NADH + H+ (R00209, EC 1.2.1.104). Catalysed by pyruvate dehydrogenase E1 component: aceE (AAur_1912), AAur_2433, AAur_3391; dihydrolipoyl dehydrogenase: lpdA; pyruvate dehydrogenase E2 component (dihydrolipoyllysine-residue acetyltransferase): AAur_1755.
* Butanoyl-CoA => Crotonoyl-CoA. Butanoyl-CoA + FAD <=> FADH2 + Crotonoyl-CoA (R01175, EC 1.3.3.6). Catalysed by acyl-CoA oxidase: AAur_2138.
* (S)-3-Hydroxybutanoyl-CoA <=> Acetoacetyl-CoA. (S)-3-Hydroxybutanoyl-CoA + NADP+ <=> Acetoacetyl-CoA + NADPH + H+ (R01976, EC 1.1.1.157). Catalysed by 3-hydroxybutyryl-CoA dehydrogenase: AAur_1104, AAur_3258.
* 2-Oxoglutarate => Succinyl-CoA. 2-Oxoglutarate + CoA + NAD+ <=> Succinyl-CoA + CO2 + NADH + H+ (R08549, EC 1.2.1.105). Catalysed by dihydrolipoyl dehydrogenase: lpdA; multifunctional 2-oxoglutarate metabolism enzyme: sucA.
* alpha-D-Glucose 6-phosphate <=> beta-D-Fructose 6-phosphate (R02740, EC 5.3.1.9). Catalysed by glucose-6-phosphate isomerase: pgi.
* L-Serine => Ammonia + Pyruvate. L-Serine <=> Pyruvate + Ammonia (R00220, EC 4.3.1.17, 4.3.1.19). Catalysed by L-serine dehydratase: sdaA (AAur_0990), sdaA (AAur_3830), sdaA (AAur_4003); threonine dehydratase: ilvA (AAur_1283), AAur_3725.
* Ammonia => Carbamoyl phosphate. ATP + Ammonia + HCO3- <=> ADP + Carbamoyl phosphate + H2O (R00150, EC 2.7.2.2). Catalysed by carbamate kinase: AAur_pTC10213.
* D-Gluconic acid => 6-Phospho-D-gluconate. ATP + D-Gluconic acid <=> ADP + 6-Phospho-D-gluconate (R01737, EC 2.7.1.12). Catalysed by gluconokinase: aroK (AAur_0530), aroK (AAur_2721).
* Formaldehyde => Formate. Formaldehyde + NAD+ + H2O <=> Formate + NADH + H+ (R00604, EC 1.2.1.46). Catalysed by glutathione-independent formaldehyde dehydrogenase: fdhA (AAur_0480), fdhA (AAur_1867).
* Formaldehyde => Formate. S-(Hydroxymethyl)glutathione + NAD+ <=> S-Formylglutathione + NADH + H+ (R06983, EC 1.1.1.284). Catalysed by S-(hydroxymethyl)glutathione dehydrogenase / alcohol dehydrogenase: AAur_pTC10058, AAur_pTC20218.
* Formaldehyde => 5,10-Methylenetetrahydromethanopterin. 5,6,7,8-Tetrahydromethanopterin + Formaldehyde <=> 5,10-Methylenetetrahydromethanopterin + H2O (R08058, EC 4.2.1.147). Catalysed by 5,6,7,8-tetrahydromethanopterin hydro-lyase: AAur_0648.
* D-Glucono-1,5-lactone => D-Gluconic acid. D-Glucono-1,5-lactone + H2O <=> D-Gluconic acid (R01519, EC 3.1.1.17). Catalysed by gluconolactonase: gnl (AAur_0566).

The pathway described above: Carbon metabolism - Paenarthrobacter aurescens
KEGG pathway aau01200
Class: Pathway map

Carbon metabolism is the most basic aspect of life. This map presents an overall view of central carbon metabolism, where the number of carbons is shown for each compound denoted by a circle, excluding a cofactor (CoA, CoM, THF, or THMPT) that is replaced by an asterisk. The map contains carbon utilization pathways of glycolysis (map00010), pentose phosphate pathway (map00030), and citrate cycle (map00020), and six known carbon fixation pathways (map00710 and map00720) as well as some pathways of methane metabolism (map00680). The six carbon fixation pathways are: (1) reductive pentose phosphate cycle (Calvin cycle) in plants and cyanobacteria that perform oxygenic photosynthesis, (2) reductive citrate cycle in photosynthetic green sulfur bacteria and some chemolithoautotrophs, (3) 3-hydroxypropionate bi-cycle in photosynthetic green nonsulfur bacteria, two variants of 4-hydroxybutyrate pathways in Crenarchaeota called (4) hydroxypropionate-hydroxybutyrate cycle and (5) dicarboxylate-hydroxybutyrate cycle, and (6) reductive acetyl-CoA pathway in methanogenic bacteria.

Modules complete in this genome:
* Serine biosynthesis, glycerate-3P => serine (M00020)
* Cysteine biosynthesis, serine => cysteine (M00021)
* Formaldehyde assimilation, ribulose monophosphate pathway (M00345)
* Citrate cycle, first carbon oxidation, oxaloacetate => 2-oxoglutarate (M00010)
* Citrate cycle, second carbon oxidation, 2-oxoglutarate => oxaloacetate (M00011)
* Glyoxylate cycle (M00012)
* Glycolysis, core module involving three-carbon compounds (M00002)
* Pentose phosphate pathway (Pentose phosphate cycle) (M00004)
* PRPP biosynthesis, ribose-5P => PRPP (M00005)
* Pentose phosphate pathway, oxidative phase, glucose-6P => ribulose-5P (M00006)
* Glycolysis (Embden-Meyerhof pathway), glucose => pyruvate (M00001)
* Pentose phosphate pathway, non-oxidative phase, fructose-6P => ribose-5P (M00007)
* Citrate cycle (TCA cycle, Krebs cycle) (M00009)
* Glycine cleavage system (M00621)
* CAM (Crassulacean acid metabolism), dark (M00168)
* Pyruvate oxidation, pyruvate => acetyl-CoA (M00307)
* Methylcitrate cycle (M00982)
